Unassigned in Escherichia coli FRIK2001
Subsystem of AGORA2 Escherichia coli FRIK2001, a genome-scale metabolic model of Escherichia coli FRIK2001, version 2.01. It holds 5 reactions and 8 genes.

- ATP + H+ + Propionate → Propinol adenylate + Diphosphate in the cytosol. Propanoate:CoA ligase (AMP-forming) irreversible, encoded by BD69_RS00640 or WP_000078217.1.
- Propinol adenylate + CoA ⇌ AMP + H+ + Propanoyl-CoA in the cytosol. Propinol Adenylate:Coa Ligase (AMP-Forming) Ec:6.2.1.17 Ec:6.2.1.1, encoded by BD69_RS00640 or WP_000078217.1.
- ATP + D-glycerate → 3-Phospho-D-glycerate + ADP + H+ in the cytosol. ATP:(R)-Glycerate 3-Phosphotransferase Ec:2.7.1.31, encoded by (BD69_RS05515 or WP_000706350.1 or WP_001301934.1) or (BD69_RS19685 or BD69_RS14575).
- Isocitrate + NADP+ ⇌ oxalatosuccinate(3-) + H+ + NADPH in the cytosol. Isocitrate:NADP+ Oxidoreductase (Decarboxylating) Ec:1.1.1.42, encoded by BD69_RS11155.
- oxalatosuccinate(3-) + H+ → 2-Oxoglutarate + CO2 in the cytosol. Oxalosuccinate:NADP+ Oxidoreductase (Decarboxylating) Ec:1.1.1.42, encoded by BD69_RS11155.

Genes: BD69_RS11155, BD69_RS00640, WP_000078217.1, BD69_RS05515, WP_000706350.1, WP_001301934.1, BD69_RS19685, BD69_RS14575